One subsystem of Path2Models BMID000000141385, a genome-scale metabolic model of Campylobacter fetus subsp. fetus (strain 82-40): 1 reaction and 2 genes.
The model assigns no subsystems; reactions are grouped by the KEGG pathway of their KEGG reaction, so a group may be only a fragment of its pathway. Arrows are two-way because the pipeline did not curate directions.

reaction | equation | compartment | EC | gene rule | PMID
2-Hydroxy-5-methyl-cis,cis-muconate 2-Oxo-5-methyl-cis-muconate isomerase | 2-Hydroxy-5-methyl-cis,cis-muconate ⇌ 5-methyl-2-oxo-3-hexene-1,6-dioate | intracellular | 5.3.2.- | CFF8240_0310 or CFF8240_1472 | -

Genes: CFF8240_0310, CFF8240_1472

Subsystem: Xylene degradation